AGORA2 Staphylococcus aureus M0424: Transport, extracellular (part 2 of 2)
Organism: Staphylococcus aureus M0424
191 reactions and 149 genes.

90. Glycyl-L-tyrosine transport via ABC system (GLYTYRabc)
   ATP [cytosol] + Glycyl-L-tyrosine [extracellular space] + H2O [cytosol] → ADP [cytosol] + Glycyl-L-tyrosine [cytosol] + H+ [cytosol] + phosphate [cytosol]
   Genes: (UI9_RS11245 or UI9_RS11225) or (UI9_RS11215 or UI9_RS11255) or (UI9_RS11240 or UI9_RS11220) or UI9_RS04920 or (UI9_RS11230 or UI9_RS07365 or UI9_RS11235)

91. Glycine Reversible Transport via Proton Symport (GLYt2r)
   Glycine [extracellular space] + H+ [extracellular space] ⇌ Glycine [cytosol] + H+ [cytosol]
   Genes: 1158530.3.2339_7.peg or 1158530.3.275_7.peg

92. H2O Transport via Diffusion (H2Ot)
   H2O [extracellular space] ⇌ H2O [cytosol]

93. h2s transport (diffusion) (H2St)
   Hydrogen sulfide [extracellular space] ⇌ Hydrogen sulfide [cytosol]

94. Heme transport via ABC system (HEMEti), EC 3.6.3.41
   ATP [cytosol] + H2O [cytosol] + Protoheme [extracellular space] → ADP [cytosol] + H+ [cytosol] + Protoheme [cytosol] + phosphate [cytosol]
   Genes: (UI9_RS11500 or UI9_RS06755 or UI9_RS03335) and UI9_RS03330 and UI9_RS03325

95. Mercury (Hg+2) ABC transporter (HG2abc)
   ATP [cytosol] + H2O [cytosol] + Hg2+ [cytosol] → ADP [cytosol] + H+ [cytosol] + Hg2+ [extracellular space] + phosphate [cytosol]
   Genes: UI9_RS05425

96. Transport of L-Histidine by Y+ Transporter (HISCAT1)
   L-histidine [cytosol] ⇌ L-histidine [extracellular space]
   Genes: 1158530.3.150_16.peg

97. Hydroxymethylpyrimidine transport via ABC (HMPyrABC)
   4-Amino-5-hydroxymethyl-2-methylpyrimidine [extracellular space] + ATP [cytosol] + H2O [cytosol] → 4-Amino-5-hydroxymethyl-2-methylpyrimidine [cytosol] + ADP [cytosol] + H+ [cytosol] + phosphate [cytosol]
   Genes: 1158530.3.1573_29.peg

98. L-isoleucine reversible transport via proton symport (ILEt2r)
   H+ [extracellular space] + L-isoleucine [extracellular space] ⇌ H+ [cytosol] + L-isoleucine [cytosol]
   Genes: UI9_RS07130 or UI9_RS07765 or UI9_RS13915

99. Transport of L-Isoleucine  via Sodium Symport (ILEt4)
   L-isoleucine [extracellular space] + Sodium [extracellular space] → L-isoleucine [cytosol] + Sodium [cytosol]
   Genes: 1158530.3.722_27.peg or 1158530.3.840_27.peg

100. Inosine Transport in via Proton Symport, Reversible (INSt2)
   H+ [extracellular space] + Inosine [extracellular space] ⇌ H+ [cytosol] + Inosine [cytosol]
   Genes: UI9_RS09060

101. Lactose transport via PEP:Pyr PTS (LACpts), EC 2.8.3.1
   Lactose [extracellular space] + Phosphoenolpyruvate [cytosol] → Lactose 6-phosphate [cytosol] + Pyruvate [cytosol]
   Genes: UI9_RS03420 or UI9_RS03425 or UI9_RS03420

102. L-leucine reversible transport via proton symport (LEUt2r)
   H+ [extracellular space] + L-leucine [extracellular space] ⇌ H+ [cytosol] + L-leucine [cytosol]
   Genes: UI9_RS07765 or UI9_RS07130 or UI9_RS13915

103. Transport of L-Leucine via Sodium Symport (LEUt4)
   L-leucine [extracellular space] + Sodium [extracellular space] → L-leucine [cytosol] + Sodium [cytosol]
   Genes: 1158530.3.722_27.peg or 1158530.3.840_27.peg

104. L-lysine transport out via proton antiport (cytoplasm to extracellular) (LYSt3)
   H+ [extracellular space] + L-lysine [cytosol] → H+ [cytosol] + L-lysine [extracellular space]
   Genes: UI9_RS10610

105. L-Lactate Reversible Transport via Proton Symport (L_LACt2r)
   H+ [extracellular space] + L-lactate [extracellular space] ⇌ H+ [cytosol] + L-lactate [cytosol]
   Genes: UI9_RS04350 or UI9_RS06730

106. na1[c]/malate symporter (MALNAt)
   L-malate [extracellular space] + Sodium [extracellular space] ⇌ L-malate [cytosol] + Sodium [cytosol]
   Genes: UI9_RS06165

107. L-malate reversible transport via proton symport (MALt2r)
   H+ [extracellular space] + L-malate [extracellular space] ⇌ H+ [cytosol] + L-malate [cytosol]
   Genes: UI9_RS06165

108. maltohexaose transport via ABC system (MALTHXabc)
   ATP [cytosol] + H2O [cytosol] + Maltohexaose [extracellular space] → ADP [cytosol] + H+ [cytosol] + Maltohexaose [cytosol] + phosphate [cytosol]
   Genes: UI9_RS07250 or UI9_RS07255 or UI9_RS07240 or UI9_RS07245

109. Maltotriose transport via ABC system (MALTTRabc), EC 3.6.3
   ATP [cytosol] + H2O [cytosol] + maltotriose [extracellular space] → ADP [cytosol] + H+ [cytosol] + maltotriose [cytosol] + phosphate [cytosol]
   Genes: UI9_RS07255 and UI9_RS07250 and UI9_RS07245 and UI9_RS07240

110. maltose transport via ABC system (MALTabc), EC 3.6.3.19
   ATP [cytosol] + H2O [cytosol] + Maltose [extracellular space] → ADP [cytosol] + H+ [cytosol] + Maltose [cytosol] + phosphate [cytosol]
   Genes: UI9_RS07240 or UI9_RS07240 or (UI9_RS07255 and UI9_RS07245 and UI9_RS07250)

111. maltose transport via PEP:Pyr PTS (MALTpts)
   Maltose [extracellular space] + Phosphoenolpyruvate [cytosol] → Maltose 6-phosphate [cytosol] + Pyruvate [cytosol]
   Genes: UI9_RS07400 and UI9_RS11740 and unknown gene and UI9_RS07400

112. Mannose-6-phosphate transport via phosphate antiport (MAN6Pt6_2)
   D-Mannose 6-phosphate [extracellular space] + 2 phosphate [cytosol] → D-Mannose 6-phosphate [cytosol] + 2 phosphate [extracellular space]
   Genes: UI9_RS07280

113. mannose transport via ABC transporter (MANabc)
   ATP [cytosol] + H2O [cytosol] + D-Mannose [extracellular space] → ADP [cytosol] + H+ [cytosol] + D-Mannose [cytosol] + phosphate [cytosol]

114. D-mannose transport via PEP:Pyr PTS (MANpts)
   D-Mannose [extracellular space] + Phosphoenolpyruvate [cytosol] → D-Mannose 6-phosphate [cytosol] + Pyruvate [cytosol]
   Genes: UI9_RS05900 and UI9_RS05900 and UI9_RS11740 and UI9_RS05900 and unknown gene

115. L-methionyl-L-alanine transport via ABC system (METALAabc)
   ATP [cytosol] + H2O [cytosol] + L-methionyl-L-alanine [extracellular space] → ADP [cytosol] + H+ [cytosol] + L-methionyl-L-alanine [cytosol] + phosphate [cytosol]
   Genes: (UI9_RS11245 or UI9_RS11225) or (UI9_RS11255 or UI9_RS11215) or (UI9_RS11240 or UI9_RS11220) or UI9_RS04920 or (UI9_RS07365 or UI9_RS11230 or UI9_RS11235)

116. D-methionine transport via ABC system (METDabc)
   ATP [cytosol] + H2O [cytosol] + D-Methionine [extracellular space] → ADP [cytosol] + H+ [cytosol] + D-Methionine [cytosol] + phosphate [cytosol]
   Genes: (UI9_RS10680 or UI9_RS08665) and (UI9_RS08670 or UI9_RS10685) and unknown gene

117. L-methionine S-oxide transport via ABC system (METSOX1abc)
   ATP [cytosol] + H2O [cytosol] + L-Methionine Sulfoxide [extracellular space] → ADP [cytosol] + H+ [cytosol] + L-Methionine Sulfoxide [cytosol] + phosphate [cytosol]
   Genes: unknown gene and (UI9_RS08670 or UI9_RS10685) and (UI9_RS08665 or UI9_RS10680)

118. L-methionine R-oxide transport via ABC system (METSOX2abc)
   ATP [cytosol] + H2O [cytosol] + L-methionine-R-sulfoxide [extracellular space] → ADP [cytosol] + H+ [cytosol] + L-methionine-R-sulfoxide [cytosol] + phosphate [cytosol]
   Genes: (UI9_RS10680 or UI9_RS08665) and (UI9_RS08670 or UI9_RS10685) and unknown gene

119. L-methionine transport via ABC system (METabc)
   ATP [cytosol] + H2O [cytosol] + L-methionine [extracellular space] → ADP [cytosol] + H+ [cytosol] + L-methionine [cytosol] + phosphate [cytosol]
   Genes: 1158530.3.1012_23.peg or 1158530.3.1014_25.peg or 1158530.3.1378_23.peg or 1158530.3.1380_25.peg or 1158530.3.519_28.peg or 1158530.3.520_27.peg or 1158530.3.521_26.peg

120. L-methionine reversible transport via proton symport (METt2r)
   H+ [extracellular space] + L-methionine [extracellular space] ⇌ H+ [cytosol] + L-methionine [cytosol]
   Genes: 1158530.3.160.peg

121. Menaquinone Secretion/ Uptake (Menaquinone 8) (MK8t)
   Menaquinone 8 [cytosol] ⇌ Menaquinone 8 [extracellular space]

122. mannitol transport via PEP:Pyr PTS (MNLpts)
   D-Mannitol [extracellular space] + Phosphoenolpyruvate [cytosol] → D-Mannitol 1-phosphate [cytosol] + Pyruvate [cytosol]
   Genes: UI9_RS11740 and UI9_RS18365 and UI9_RS18355 and UI9_RS18355 and unknown gene

123. manganese transport via ABC system (MNabc), EC 3.6.3.35
   ATP [cytosol] + H2O [cytosol] + Mn2+ [extracellular space] → ADP [cytosol] + H+ [cytosol] + Mn2+ [cytosol] + phosphate [cytosol]
   Genes: unknown gene and UI9_RS09685 and UI9_RS09680 and UI9_RS09690

124. manganese transport in via proton symport (MNt2)
   H+ [extracellular space] + Mn2+ [extracellular space] → H+ [cytosol] + Mn2+ [cytosol]
   Genes: UI9_RS11855

125. Menaquinone 7 secretion (MQN7te)
   Menaquinone 7 [cytosol] → Menaquinone 7 [extracellular space]

126. Nicotinic acid transport by proton symport reversible (NACt2r)
   H+ [cytosol] + Nicotinate [cytosol] ⇌ H+ [extracellular space] + Nicotinate [extracellular space]

127. sodium transport out via proton antiport (NAt3)
   H+ [extracellular space] + Sodium [cytosol] → H+ [cytosol] + Sodium [extracellular space]
   Genes: (UI9_RS09675 or UI9_RS04755 or UI9_RS11325) or ((UI9_RS04755 or UI9_RS09675 or UI9_RS11325) and UI9_RS03995)

128. Nicotinamide transport by proton symport reversible (NCAMt2r)
   H+ [cytosol] + Nicotinamide [cytosol] ⇌ H+ [extracellular space] + Nicotinamide [extracellular space]

129. Transport of Ammonium ion (NH4tb), EC 3.2.1.18
   Ammonium [extracellular space] ⇌ Ammonium [cytosol]

130. nickel transport via ABC system (NIabc), EC 3.6.3.24
   ATP [cytosol] + H2O [cytosol] + nickel [extracellular space] → ADP [cytosol] + H+ [cytosol] + nickel [cytosol] + phosphate [cytosol]
   Genes: UI9_RS06180

131. nitrate transport in via proton symport (NO3t2)
   H+ [extracellular space] + Nitrate [extracellular space] → H+ [cytosol] + Nitrate [cytosol]
   Genes: UI9_RS04460

132. nitrate transport in via nitrite antiport (NO3t7)
   Nitrite [cytosol] + Nitrate [extracellular space] → Nitrite [extracellular space] + Nitrate [cytosol]
   Genes: 1158530.3.224_9.peg

133. O2 transport in via diffusion (O2t5i)
   O2 [extracellular space] → O2 [cytosol]

134. Lead (Pb+2) ABC transporter (PBt)
   ATP [cytosol] + H2O [cytosol] + Lead [cytosol] → ADP [cytosol] + H+ [cytosol] + Lead [extracellular space] + phosphate [cytosol]
   Genes: UI9_RS05425

135. pimelate transport via diffusion, reversible (PIMEtr)
   Pimelate [extracellular space] ⇌ Pimelate [cytosol]

136. phosphate transport via ABC system (PIabc), EC 3.6.3.27
   ATP [cytosol] + H2O [cytosol] + phosphate [extracellular space] → ADP [cytosol] + H+ [cytosol] + 2 phosphate [cytosol]
   Genes: UI9_RS13810 and UI9_RS13805 and UI9_RS13800 and UI9_RS13795

137. PIt6b irreversible (PIt6bi)
   H+ [extracellular space] + phosphate [extracellular space] → H+ [cytosol] + phosphate [cytosol]
   Genes: UI9_RS09850

138. PIt7ir
   3 Sodium [extracellular space] + phosphate [extracellular space] → 3 Sodium [cytosol] + phosphate [cytosol]
   Genes: UI9_RS06705

139. Pantothenate sodium symporter (PNTOt4)
   Sodium [extracellular space] + (R)-Pantothenate [extracellular space] → Sodium [cytosol] + (R)-Pantothenate [cytosol]
   Genes: 1158530.3.2546_1.peg

140. Diphosphate export via proton symport (PPIt2e)
   H+ [cytosol] + Diphosphate [cytosol] → H+ [extracellular space] + Diphosphate [extracellular space]
   Genes: UI9_RS09850

141. Transport of Proline via Pat4 (PROPAT4te)
   L-proline [extracellular space] ⇌ L-proline [cytosol]
   Genes: UI9_RS09330

142. L proline transport in via proton symport (PROt2)
   H+ [extracellular space] + L-proline [extracellular space] → H+ [cytosol] + L-proline [cytosol]
   Genes: UI9_RS09330

143. Na+/Proline-L Symporter (PROt4)
   Sodium [extracellular space] + L-proline [extracellular space] → Sodium [cytosol] + L-proline [cytosol]
   Genes: UI9_RS17025

144. Putrescine-ABC transport (PTRCabc), EC 3.6.3.31
   ATP [cytosol] + H2O [cytosol] + Putrescine [extracellular space] → ADP [cytosol] + H+ [cytosol] + phosphate [cytosol] + Putrescine [cytosol]
   Genes: UI9_RS11830 and UI9_RS11825 and unknown gene and UI9_RS11835 and UI9_RS11840 and unknown genes

145. riboflavin transport in via proton symport reversible (RIBFLVt2r)
   H+ [extracellular space] + Riboflavin [extracellular space] ⇌ H+ [cytosol] + Riboflavin [cytosol]
   Genes: UI9_RS14345

146. salicin transport via PEP:Pyr PTS (SALCpts)
   Phosphoenolpyruvate [cytosol] + Salicin [extracellular space] → Pyruvate [cytosol] + Salicin 6-phosphate [cytosol]
   Genes: unknown genes and UI9_RS11740 and unknown gene

147. D sorbitol transport via PEPPyr PTS (SBTpts)
   Phosphoenolpyruvate [cytosol] + D-glucitol [extracellular space] → Pyruvate [cytosol] + D-Sorbitol 6-phosphate [cytosol]
   Genes: unknown genes and UI9_RS11740

148. L-serine reversible transport via proton symport (SERt2r)
   H+ [extracellular space] + L-serine [extracellular space] ⇌ H+ [cytosol] + L-serine [cytosol]
   Genes: UI9_RS15715 or UI9_RS04750

149. Siroheme transport via ABC system (SHEMEabc)
   ATP [cytosol] + H2O [cytosol] + Siroheme [extracellular space] → ADP [cytosol] + H+ [cytosol] + phosphate [cytosol] + Siroheme [cytosol]

150. sulfate transport in via proton symport (SO4t2)
   H+ [extracellular space] + sulfate [extracellular space] ⇌ H+ [cytosol] + sulfate [cytosol]

151. spermidine transport via ABC system (SPMDabc), EC 3.6.3.31
   ATP [cytosol] + H2O [cytosol] + Spermidine [extracellular space] → ADP [cytosol] + H+ [cytosol] + phosphate [cytosol] + Spermidine [cytosol]
   Genes: unknown gene and UI9_RS11835 and UI9_RS11830 and UI9_RS11825 and unknown genes and UI9_RS11840

152. succinate transport via proton symport (SUCCt2r)
   H+ [extracellular space] + Succinate [extracellular space] ⇌ H+ [cytosol] + Succinate [cytosol]

153. sucrose transport via PEP:Pyr PTS (SUCpts), EC 2.7.1.69
   Phosphoenolpyruvate [cytosol] + Sucrose [extracellular space] → Pyruvate [cytosol] + Sucrose 6-phosphate [cytosol]
   Genes: unknown gene and UI9_RS04415 and UI9_RS11740 and UI9_RS04415

154. Thymidine Transport in via Proton Symport Reversible (THMDt2r)
   H+ [extracellular space] + Thymidine [extracellular space] ⇌ H+ [cytosol] + Thymidine [cytosol]
   Genes: UI9_RS09060

155. Thymidine Transport in via Sodium Symport (THMDt4)
   Sodium [extracellular space] + Thymidine [extracellular space] → Sodium [cytosol] + Thymidine [cytosol]
   Genes: UI9_RS07805

156. thiamine transport via ABC system (THMabc)
   ATP [cytosol] + H2O [cytosol] + Thiamin [extracellular space] → ADP [cytosol] + H+ [cytosol] + phosphate [cytosol] + Thiamin [cytosol]

157. Thiamine Transprot (Passive - Red Blood Cell) (THMtrbc)
   Thiamin [extracellular space] ⇌ Thiamin [cytosol]

158. Trimethylamine N-oxide transport via proton symport, reversible (TMAOt2r)
   H+ [extracellular space] + Trimethylamine N-oxide [extracellular space] ⇌ H+ [cytosol] + Trimethylamine N-oxide [cytosol]

159. Trimethylamine transport via proton symport, reversible (TMAt2r)
   H+ [extracellular space] + trimethylamine [extracellular space] ⇌ H+ [cytosol] + trimethylamine [cytosol]

160. trehalose transport via PEP:Pyr PTS (TREpts), EC 2.7.1.69
   Phosphoenolpyruvate [cytosol] + Trehalose [extracellular space] → Pyruvate [cytosol] + alpha,alpha-Trehalose 6-phosphate [cytosol]
   Genes: UI9_RS08725 and UI9_RS11740 and unknown gene and UI9_RS08725

161. uracil transport in via proton symport (URAt2)
   H+ [extracellular space] + uracil [extracellular space] → H+ [cytosol] + uracil [cytosol]
   Genes: UI9_RS12665

162. Urea Transport via Facilitate Diffusion (UREAt)
   Urea [extracellular space] ⇌ Urea [cytosol]
   Genes: UI9_RS03920

163. Uridine Transport in via Proton Symport Reversible (URIt2r)
   H+ [extracellular space] + Uridine [extracellular space] ⇌ H+ [cytosol] + Uridine [cytosol]
   Genes: UI9_RS09060

164. Uridine Transport in via Sodium Symport (URIt4)
   Sodium [extracellular space] + Uridine [extracellular space] → Sodium [cytosol] + Uridine [cytosol]
   Genes: UI9_RS07805

165. L-valine reversible transport via proton symport (VALt2r)
   H+ [extracellular space] + L-valine [extracellular space] ⇌ H+ [cytosol] + L-valine [cytosol]
   Genes: UI9_RS07765 or UI9_RS07130 or UI9_RS13915

166. L-Valine Transport in via Sodium Symport (VALt4)
   Sodium [extracellular space] + L-valine [extracellular space] → Sodium [cytosol] + L-valine [cytosol]
   Genes: 1158530.3.722_27.peg or 1158530.3.840_27.peg

167. xanthine transport in via proton symport (XANt2)
   H+ [extracellular space] + Xanthine [extracellular space] → H+ [cytosol] + Xanthine [cytosol]
   Genes: 1158530.3.942.peg

168. zinc transport via ABC system (ZNabc), EC 3.6.3.5
   ATP [cytosol] + H2O [cytosol] + Zinc [extracellular space] → ADP [cytosol] + H+ [cytosol] + phosphate [cytosol] + Zinc [cytosol]
   Genes: UI9_RS15025 and unknown gene and UI9_RS15030

169. Major Facilitator (Mfs) Tcdb:2.A.18.6.3 (r1144)
   L-glutamate [extracellular space] + Sodium [extracellular space] → L-glutamate [cytosol] + Sodium [cytosol]
   Genes: UI9_RS04230

170. Free Diffusion (r1421)
   formaldehyde [extracellular space] ⇌ formaldehyde [cytosol]

171. Major Facilitator(MFS) TCDB:2.A.1.14.6 (r2137)
   Chloride [extracellular space] ⇌ Chloride [cytosol]

172. 7-Aminoclonazepam transport, reversible, hypothetical reaction (t7ACZP)
   7-Aminoclonazepam [extracellular space] ⇌ 7-Aminoclonazepam [cytosol]

173. 7-Amino Nitrozepam transport, reversible, hypothetical reaction (tANZP)
   7-Amino Nitrozepam [extracellular space] ⇌ 7-Amino Nitrozepam [cytosol]

174. Chloramphenicol transport, reversible, hypothetical reaction (tCAP)
   Chloramphenicol [extracellular space] ⇌ Chloramphenicol [cytosol]

175. Clonazepam transport, reversible, hypothetical reaction (tCZP)
   Clonazepam [extracellular space] ⇌ Clonazepam [cytosol]

176. Nitrosochloramphenicol transport, reversible, hypothetical reaction (tNCAP)
   Nitrosochloramphenicol [extracellular space] ⇌ Nitrosochloramphenicol [cytosol]

177. Nitrazepam transport, reversible, hypothetical reaction (tNZP)
   Nitrazepam, Benzalin, Neozepam [extracellular space] ⇌ Nitrazepam, Benzalin, Neozepam [cytosol]

178. Adenosylcobalamin transport via ABC system (ADOCBLabc)
   Adenosylcobalamin [extracellular space] + ATP [cytosol] + H2O [cytosol] → Adenosylcobalamin [cytosol] + ADP [cytosol] + H+ [cytosol] + phosphate [cytosol]
   Genes: 1158530.3.1176_55.peg or 1158530.3.12_55.peg

179. Release of B12 by SIMPle Diffusion (CBLTDe)
   Adenosylcobalamin [cytosol] → Adenosylcobalamin [extracellular space]

180. Cob(1)alamin transport via ABC system (CBL1abc), EC 3.6.3.33
   ATP [cytosol] + Cob(I)alamin [extracellular space] + H2O [cytosol] → ADP [cytosol] + Cob(I)alamin [cytosol] + H+ [cytosol] + phosphate [cytosol]

181. Cobalamin secretion (CBl1te)
   Cob(I)alamin [cytosol] → Cob(I)alamin [extracellular space]

182. Copper transport via ABC system (Cuabc), EC 3.6.3.4
   ATP [cytosol] + Cu2+ [extracellular space] + H2O [cytosol] → ADP [cytosol] + Cu2+ [cytosol] + H+ [cytosol] + phosphate [cytosol]
   Genes: UI9_RS05425

183. Copper export via ATPase (Cut1), EC 3.6.3, 3.6.3.4
   ATP [cytosol] + Cu2+ [cytosol] + H2O [cytosol] → ADP [cytosol] + Cu2+ [extracellular space] + H+ [cytosol] + phosphate [cytosol]
   Genes: UI9_RS05425

184. H+/K+ Gastric/Non-Gastric P-ATPase And ABC ATPase (HKt), EC 3.6.3.10, 3.6.3.12
   ATP [cytosol] + H2O [cytosol] + potassium [extracellular space] → ADP [cytosol] + H+ [extracellular space] + potassium [cytosol] + phosphate [cytosol]
   Genes: UI9_RS17940 or UI9_RS17945 or UI9_RS17935

185. potassium transport via uniport reversible (facilitated diffusion) (Kt1r)
   potassium [extracellular space] ⇌ potassium [cytosol]

186. potassium proton antiporter irreversible (Kt3)
   H+ [extracellular space] + potassium [cytosol] → H+ [cytosol] + potassium [extracellular space]
   Genes: UI9_RS11760

187. ammonium transport out via K+ antiport (NH4t4)
   potassium [cytosol] + Ammonium [extracellular space] → potassium [extracellular space] + Ammonium [cytosol]
   Genes: UI9_RS17730

188. magnesium transport via ABC system (MG2abc), EC 3.6.3.2
   ATP [cytosol] + H2O [cytosol] + magnesium [extracellular space] → ADP [cytosol] + H+ [cytosol] + magnesium [cytosol] + phosphate [cytosol]

189. magnesium transport in/out via permease (no H+) (MGt5)
   magnesium [cytosol] ⇌ magnesium [extracellular space]
   Genes: UI9_RS04240 or UI9_RS04410

190. D-ribose transport out via ABC system (RIBABCte)
   ATP [cytosol] + H2O [cytosol] + D-ribose [cytosol] → ADP [cytosol] + H+ [cytosol] + phosphate [cytosol] + D-ribose [extracellular space]
   Genes: unknown gene and UI9_RS07545 and unknown genes

191. D-ribose transport via ABC system (RIBabc), EC 3.6.3.17
   ATP [cytosol] + H2O [cytosol] + D-ribose [extracellular space] → ADP [cytosol] + H+ [cytosol] + phosphate [cytosol] + D-ribose [cytosol]
   Genes: (unknown gene and UI9_RS07545 and unknown genes or UI9_RS07550